# Metabolic pathways - Pseudomonas silesiensis (part 5 of 11)
KEGG pathway psil01100
Organism: Pseudomonas silesiensis (Prokaryotes > Bacteria > other Gammaproteobacteria > Pseudomonas)
Genes are placed on KEGG's reference pathway by orthology. The organism may not use every step.

Lipoic acid biosynthesis, plants and bacteria, octanoyl-ACP => dihydrolipoyl-E2/H (module M00881, complete in this genome)
Step 3: From the substrate of step 1: Octanoyl-[acp] <=> [Glycine cleavage system H]-N6-octanoyl-L-lysine. Octanoyl-[acp] + Glycine cleavage system H <=> [Glycine cleavage system H]-N6-octanoyl-L-lysine + Acyl-carrier protein (R12428, EC 2.3.1.181). Catalysed by lipoyl(octanoyl) transferase: PMA3_26545.
Step 4: [Glycine cleavage system H]-N6-octanoyl-L-lysine <=> Dihydrolipoylprotein. [Glycine cleavage system H]-N6-octanoyl-L-lysine + [Fe-S] cluster scaffold protein carrying a [4Fe-4S]2+ cluster + 2 S-Adenosyl-L-methionine + 2 Reduced [2Fe-2S] ferredoxin + 8 H+ <=> Dihydrolipoylprotein + [Fe-S] cluster scaffold protein + 2 Hydrogen sulfide + 4 Fe2+ + 2 L-Methionine + 2 5'-Deoxyadenosine + 2 Oxidized [2Fe-2S] ferredoxin (R12424, EC 2.8.1.8). Catalysed by lipoyl synthase: PMA3_26540.

Guanine ribonucleotide degradation, GMP => Urate (module M00959, complete in this genome)
Step 1: GMP <=> Guanosine. GMP + H2O <=> Guanosine + Orthophosphate (R01227, EC 3.1.3.5, 3.1.3.-). Catalysed by 5'-nucleotidase: PMA3_07650; 5'/3'-nucleotidase: PMA3_04960; GMP/IMP 5'-nucleotidase: PMA3_00890.
Step 2: Guanosine <=> Guanine. Guanosine + Orthophosphate <=> Guanine + alpha-D-Ribose 1-phosphate (R02147, EC 2.4.2.1). Catalysed by purine-nucleoside/S-methyl-5'-thioadenosine phosphorylase / adenosine deaminase: PMA3_03295; purine/pyrimidine-nucleoside phosphorylase: PMA3_07200.
Step 3: Guanine <=> Xanthine. Guanine + H2O <=> Xanthine + Ammonia (R01676, EC 3.5.4.3). Catalysed by guanine deaminase: PMA3_20340.
Step 4: Xanthine <=> Urate. Reaction R02103 (PMA3_20325, PMA3_20330), as in step 7 of module M00958.

UDP-MurNAc biosynthesis, anhMurNAc => UDP-MurNAc (module M00996, complete in this genome)
Step 1: 1,6-Anhydro-N-acetyl-beta-muramate <=> N-Acetylmuramic acid 6-phosphate. ATP + 1,6-Anhydro-N-acetyl-beta-muramate + H2O <=> ADP + N-Acetylmuramic acid 6-phosphate (R12755, EC 2.7.1.170). Catalysed by anhydro-N-acetylmuramic acid kinase: PMA3_27390.
Step 2: N-Acetylmuramic acid 6-phosphate <=> N-Acetylmuramate. N-Acetylmuramic acid 6-phosphate + H2O <=> N-Acetylmuramate + Orthophosphate (R11785, EC 3.1.3.105). Catalysed by N-acetyl-D-muramate 6-phosphate phosphatase: PMA3_20975.
Step 3: N-Acetylmuramate <=> N-Acetylmuramic acid alpha-1-phosphate. N-Acetylmuramate + ATP <=> N-Acetylmuramic acid alpha-1-phosphate + ADP (R11024, EC 2.7.1.221). Catalysed by N-acetylmuramate 1-kinase: PMA3_27530.
Step 4: N-Acetylmuramic acid alpha-1-phosphate <=> UDP-N-acetylmuramate. N-Acetylmuramic acid alpha-1-phosphate + UTP <=> UDP-N-acetylmuramate + Diphosphate (R11025, EC 2.7.7.99). Catalysed by N-acetyl-alpha-D-muramate 1-phosphate uridylyltransferase: PMA3_27525.

Serine biosynthesis, glycerate-3P => serine (module M00020, complete in this genome)
Step 1: 3-Phospho-D-glycerate <=> 3-Phosphonooxypyruvate. 3-Phospho-D-glycerate + NAD+ <=> 3-Phosphonooxypyruvate + NADH + H+ (R01513, EC 1.1.1.95). Catalysed by D-3-phosphoglycerate dehydrogenase / 2-oxoglutarate reductase: PMA3_28785.
Step 2: 3-Phosphonooxypyruvate <=> O-Phospho-L-serine. O-Phospho-L-serine + 2-Oxoglutarate <=> 3-Phosphonooxypyruvate + L-Glutamate (R04173, EC 2.6.1.52). Catalysed by phosphoserine aminotransferase: PMA3_20950.
Step 3: O-Phospho-L-serine <=> L-Serine. O-Phospho-L-serine + H2O <=> L-Serine + Orthophosphate (R00582, EC 3.1.3.3). Catalysed by phosphoserine phosphatase: PMA3_01975; phosphoserine / homoserine phosphotransferase: thrH.

Phenylalanine biosynthesis, chorismate => phenylpyruvate => phenylalanine (module M00024, complete in this genome)
Step 1: Chorismate <=> Prephenate (R01715, EC 5.4.99.5). Catalysed by chorismate mutase: PMA3_19355; chorismate mutase / prephenate dehydratase: PMA3_20945.
Step 2: Prephenate <=> Phenylpyruvate. Prephenate <=> Phenylpyruvate + H2O + CO2 (R01373, EC 4.2.1.51, 4.2.1.91). Catalysed by cyclohexadienyl dehydratase: PMA3_08810; chorismate mutase / prephenate dehydratase: PMA3_20945.
Step 3: Phenylpyruvate <=> L-Phenylalanine. L-Phenylalanine + 2-Oxoglutarate <=> Phenylpyruvate + L-Glutamate (R00694, EC 2.6.1.1, 2.6.1.57, 2.6.1.9). Catalysed by aspartate aminotransferase: PMA3_26125; aspartate aminotransferase: PMA3_21815; histidinol-phosphate aminotransferase: PMA3_20940, PMA3_25010; aromatic-amino-acid transaminase: PMA3_08895.

Tyrosine biosynthesis, chorismate => arogenate => tyrosine (module M00040, complete in this genome)
Step 1: Chorismate <=> Prephenate. Reaction R01715 (PMA3_19355, PMA3_20945), as in step 1 of module M00024.
Step 2: Prephenate <=> L-Arogenate. Oxaloacetate + L-Arogenate <=> L-Aspartate + Prephenate (R01731, EC 2.6.1.57). Catalysed by aromatic-amino-acid transaminase: PMA3_08895.
Step 3: L-Arogenate <=> L-Tyrosine. L-Arogenate + NAD+ <=> L-Tyrosine + CO2 + NADH + H+ (R00732, EC 1.3.1.43). Catalysed by cyclohexadieny/prephenate dehydrogenase / 3-phosphoshikimate 1-carboxyvinyltransferase: PMA3_20935.

Proline biosynthesis, glutamate => proline (module M00015, complete in this genome)
Step 1: L-Glutamate <=> L-Glutamyl 5-phosphate. ATP + L-Glutamate <=> ADP + L-Glutamyl 5-phosphate (R00239, EC 2.7.2.11). Catalysed by glutamate 5-kinase: PMA3_03185.
Step 2: L-Glutamyl 5-phosphate <=> L-Glutamate 5-semialdehyde. L-Glutamate 5-semialdehyde + Orthophosphate + NADP+ <=> L-Glutamyl 5-phosphate + NADPH + H+ (R03313, EC 1.2.1.41). Catalysed by glutamate-5-semialdehyde dehydrogenase: PMA3_12890, PMA3_26595.
Step 3: L-Glutamate 5-semialdehyde <=> (S)-1-Pyrroline-5-carboxylate. L-Glutamate 5-semialdehyde <=> (S)-1-Pyrroline-5-carboxylate + H2O (R03314). Non-enzymatic.
Step 4: (S)-1-Pyrroline-5-carboxylate <=> L-Proline. L-Proline + NADP+ <=> (S)-1-Pyrroline-5-carboxylate + NADPH + H+ (R01251, EC 1.5.1.2). Catalysed by pyrroline-5-carboxylate reductase: PMA3_10055, PMA3_28455.

UDP-Glc biosynthesis, Glc => UDP-Glc (module M00549, complete in this genome)
Step 1: alpha-D-Glucose <=> alpha-D-Glucose 6-phosphate. ATP + alpha-D-Glucose <=> ADP + alpha-D-Glucose 6-phosphate (R01786, EC 2.7.1.2). Catalysed by glucokinase: PMA3_23095.
Step 2: alpha-D-Glucose 6-phosphate <=> D-Glucose 1-phosphate. D-Glucose 1-phosphate <=> alpha-D-Glucose 6-phosphate (R00959, EC 5.4.2.2). Catalysed by phosphoglucomutase: PMA3_13645; phosphomannomutase / phosphoglucomutase: PMA3_29490.
Step 3: D-Glucose 1-phosphate <=> UDP-glucose. UTP + D-Glucose 1-phosphate <=> Diphosphate + UDP-glucose (R00289, EC 2.7.7.9). Catalysed by UTP--glucose-1-phosphate uridylyltransferase: PMA3_08420, PMA3_15940.

Betaine biosynthesis, choline => betaine (module M00555, complete in this genome)
Step 1: Choline <=> Betaine aldehyde. Choline + Acceptor <=> Betaine aldehyde + Reduced acceptor (R01025, EC 1.1.99.1). Catalysed by choline dehydrogenase: PMA3_17230, PMA3_28110.
Step 2: Betaine aldehyde <=> Betaine. Betaine aldehyde + NAD+ + H2O <=> Betaine + NADH + 2 H+ (R02565, EC 1.2.1.8). Catalysed by betaine-aldehyde dehydrogenase: PMA3_09815, PMA3_23510, PMA3_28105. Alternatively: Betaine aldehyde + NADP+ + H2O <=> Betaine + NADPH + 2 H+ (R02566, EC 1.2.1.8). Catalysed by betaine-aldehyde dehydrogenase: PMA3_09815, PMA3_23510, PMA3_28105.

Phosphatidylethanolamine (PE) biosynthesis, PA => PS => PE (module M00093, complete in this genome)
Step 1: Phosphatidate <=> CDP-diacylglycerol. CTP + Phosphatidate <=> Diphosphate + CDP-diacylglycerol (R01799, EC 2.7.7.41). Catalysed by phosphatidate cytidylyltransferase: PMA3_04845, PMA3_08955.
Step 2: CDP-diacylglycerol <=> Phosphatidylserine. CDP-diacylglycerol + L-Serine <=> CMP + Phosphatidylserine (R01800, EC 2.7.8.8). Catalysed by CDP-diacylglycerol---serine O-phosphatidyltransferase: pssA (PMA3_14855); CDP-diacylglycerol---serine O-phosphatidyltransferase: PMA3_03590.
Step 3: Phosphatidylserine <=> Phosphatidylethanolamine. Phosphatidylserine <=> Phosphatidylethanolamine + CO2 (R02055, EC 4.1.1.65). Catalysed by phosphatidylserine decarboxylase: PMA3_01990.

Arginine biosynthesis, ornithine => arginine (module M00844, complete in this genome)
Step 1: Carbamoyl phosphate + L-Ornithine <=> L-Citrulline. Carbamoyl phosphate + L-Ornithine <=> Orthophosphate + L-Citrulline (R01398, EC 2.1.3.3). Catalysed by ornithine carbamoyltransferase: PMA3_14080, PMA3_23780.
Step 2: L-Citrulline + L-Aspartate <=> N-(L-Arginino)succinate. ATP + L-Citrulline + L-Aspartate <=> AMP + Diphosphate + N-(L-Arginino)succinate (R01954, EC 6.3.4.5). Catalysed by argininosuccinate synthase: PMA3_23730.
Step 3: N-(L-Arginino)succinate <=> L-Arginine + Fumarate. N-(L-Arginino)succinate <=> Fumarate + L-Arginine (R01086, EC 4.3.2.1). Catalysed by argininosuccinate lyase: PMA3_14780, PMA3_29220.

D-Arginine racemization, D-arginine => L-arginine (module M00947, complete in this genome)
Step 1: D-Arginine <=> 5-Guanidino-2-oxopentanoate. D-Arginine + Acceptor + H2O <=> 5-Guanidino-2-oxopentanoate + Ammonia + Reduced acceptor (R11018, EC 1.4.99.6). Catalysed by D-arginine dehydrogenase: PMA3_04245.
Step 2: 5-Guanidino-2-oxopentanoate <=> L-Arginine. 5-Guanidino-2-oxopentanoate + NADH + H+ + Ammonia <=> L-Arginine + NAD+ + H2O (R11031, EC 1.4.1.25). Catalysed by L-arginine dehydrogenase: PMA3_04250. Alternatively: 5-Guanidino-2-oxopentanoate + NADPH + H+ + Ammonia <=> L-Arginine + NADP+ + H2O (R11032, EC 1.4.1.25). Catalysed by L-arginine dehydrogenase: PMA3_04250.

UDP-QuiNAc biosynthesis, UDP-GlcNAc => UDP-QuiNAc (module M01009, complete in this genome)
Step 1: UDP-N-acetyl-alpha-D-glucosamine <=> UDP-2-acetamido-4-dehydro-2,6-dideoxyglucose. UDP-N-acetyl-alpha-D-glucosamine <=> UDP-2-acetamido-4-dehydro-2,6-dideoxyglucose + H2O (R10266, EC 4.2.1.135). Catalysed by UDP-N-acetylglucosamine 4,6-dehydratase: PMA3_20830.
Step 2: UDP-2-acetamido-4-dehydro-2,6-dideoxyglucose <=> UDP-2-acetamido-2,6-dideoxy-alpha-D-glucose. UDP-2-acetamido-4-dehydro-2,6-dideoxyglucose + NADPH + H+ <=> UDP-2-acetamido-2,6-dideoxy-alpha-D-glucose + NADP+ (R12556, EC 1.1.1.426). Catalysed by UDP-N-acetyl-alpha-D-quinovosamine dehydrogenase: PMA3_20840. Alternatively: UDP-2-acetamido-4-dehydro-2,6-dideoxyglucose + NADH + H+ <=> UDP-2-acetamido-2,6-dideoxy-alpha-D-glucose + NAD+ (R12760, EC 1.1.1.426). Catalysed by UDP-N-acetyl-alpha-D-quinovosamine dehydrogenase: PMA3_20840.

GDP-Man biosynthesis, Fru-6P => GDP-Man (module M01000, complete in this genome)
Step 1: D-Fructose 6-phosphate <=> D-Mannose 6-phosphate. D-Mannose 6-phosphate <=> D-Fructose 6-phosphate (R00772, EC 5.3.1.8). Catalysed by mannose-1-phosphate guanylyltransferase / mannose-6-phosphate isomerase: PMA3_24640.
Step 2: D-Mannose 6-phosphate <=> D-Mannose 1-phosphate (R01818, EC 5.4.2.8). Catalysed by phosphomannomutase / phosphoglucomutase: PMA3_29490.
Step 3: D-Mannose 1-phosphate <=> GDP-mannose. GTP + D-Mannose 1-phosphate <=> Diphosphate + GDP-mannose (R00885, EC 2.7.7.13). Catalysed by mannose-1-phosphate guanylyltransferase / mannose-6-phosphate isomerase: PMA3_24640.

Cysteine biosynthesis, serine => cysteine (module M00021, complete in this genome)
Step 1: L-Serine <=> O-Acetyl-L-serine. L-Serine + Acetyl-CoA <=> O-Acetyl-L-serine + CoA (R00586, EC 2.3.1.30). Catalysed by serine O-acetyltransferase: PMA3_00730, PMA3_24260.
Step 2: O-Acetyl-L-serine + Hydrogen sulfide <=> L-Cysteine. O-Acetyl-L-serine + Hydrogen sulfide <=> L-Cysteine + Acetate (R00897, EC 2.5.1.47). Catalysed by cysteine synthase: PMA3_05275, PMA3_22235.

Cysteine biosynthesis, homocysteine + serine => cysteine (module M00338, complete in this genome)
Step 1: L-Serine + L-Homocysteine <=> L-Cystathionine. L-Serine + L-Homocysteine <=> L-Cystathionine + H2O (R01290, EC 4.2.1.22). Catalysed by cystathionine beta-synthase: PMA3_16725.
Step 2: L-Cystathionine <=> L-Cysteine. L-Cystathionine + H2O <=> L-Cysteine + Ammonia + 2-Oxobutanoate (R01001, EC 4.4.1.1). Catalysed by cystathionine gamma-lyase: PMA3_16730.

Glutathione biosynthesis, glutamate => glutathione (module M00118, complete in this genome)
Step 1: L-Glutamate <=> gamma-L-Glutamyl-L-cysteine. ATP + L-Glutamate + L-Cysteine <=> ADP + Orthophosphate + gamma-L-Glutamyl-L-cysteine (R00894, EC 6.3.2.2). Catalysed by glutamate---cysteine ligase: PMA3_00775; glutamate---cysteine ligase / carboxylate-amine ligase: PMA3_16680.
Step 2: gamma-L-Glutamyl-L-cysteine <=> Glutathione. ATP + gamma-L-Glutamyl-L-cysteine + Glycine <=> ADP + Orthophosphate + Glutathione (R00497, EC 6.3.2.3). Catalysed by glutathione synthase: PMA3_28400.

Phosphate acetyltransferase-acetate kinase pathway, acetyl-CoA => acetate (module M00579, complete in this genome)
Step 1: Acetyl-CoA <=> Acetyl phosphate. Acetyl-CoA + Orthophosphate <=> CoA + Acetyl phosphate (R00230, EC 2.3.1.8). Catalysed by phosphate acetyltransferase: PMA3_12460; phosphate acetyltransferase: PMA3_24945.
Step 2: Acetyl phosphate <=> Acetate. ATP + Acetate <=> ADP + Acetyl phosphate (R00315, EC 2.7.2.1). Catalysed by acetate kinase: PMA3_12455.

Proline degradation, proline => glutamate (module M00970, complete in this genome)
Step 1: L-Proline <=> (S)-1-Pyrroline-5-carboxylate. L-Proline + Quinone <=> (S)-1-Pyrroline-5-carboxylate + Hydroquinone (R01253, EC 1.5.5.2). Catalysed by RHH-type transcriptional regulator, proline utilization regulon repressor / proline dehydrogenase / delta 1-pyrroline-5-carboxylate dehydrogenase: putA (PMA3_01730).
Step 2: (S)-1-Pyrroline-5-carboxylate <=> L-Glutamate 5-semialdehyde. L-Glutamate 5-semialdehyde <=> (S)-1-Pyrroline-5-carboxylate + H2O (R03314). Non-enzymatic.
Step 3: L-Glutamate 5-semialdehyde <=> L-Glutamate. L-Glutamate 5-semialdehyde + NADP+ + H2O <=> L-Glutamate + NADPH + H+ (R13148, EC 1.2.1.88). Catalysed by RHH-type transcriptional regulator, proline utilization regulon repressor / proline dehydrogenase / delta 1-pyrroline-5-carboxylate dehydrogenase: putA.

Cobalamin biosynthesis, anaerobic, uroporphyrinogen III => sirohydrochlorin => cobyrinate a,c-diamide (module M00924, partly present)
Step 1: Uroporphyrinogen III <=> Precorrin 2. Reaction R03194 (PMA3_19535, PMA3_16350, PMA3_20415, PMA3_29200), as in step 6 of module M00846.
Step 2: Precorrin 2 <=> Sirohydrochlorin. Reaction R03947 (PMA3_19535), as in step 7 of module M00846.
Step 3: Sirohydrochlorin <=> Cobalt-sirohydrochlorin. Reaction R05807. No gene is listed for this step.
Step 4: Cobalt-sirohydrochlorin <=> Cobalt-factor III. Cobalt-sirohydrochlorin + S-Adenosyl-L-methionine <=> Cobalt-factor III + S-Adenosyl-L-homocysteine (R05808, EC 2.1.1.151). Catalysed by precorrin-2/cobalt-factor-2 C20-methyltransferase: PMA3_02505.
Step 5: Cobalt-factor III <=> Cobalt-precorrin 4. S-Adenosyl-L-methionine + Cobalt-factor III + Reduced acceptor <=> S-Adenosyl-L-homocysteine + Cobalt-precorrin 4 + Acceptor (R11580, EC 2.1.1.272). Catalysed by cobalt-precorrin 5A hydrolase / cobalt-factor III methyltransferase / precorrin-3B C17-methyltransferase: PMA3_02510.
Step 6: Cobalt-precorrin 4 <=> Cobalt-precorrin 5A. Cobalt-precorrin 4 + S-Adenosyl-L-methionine <=> Cobalt-precorrin 5A + S-Adenosyl-L-homocysteine (R05810, EC 2.1.1.271). Catalysed by precorrin-4/cobalt-precorrin-4 C11-methyltransferase: PMA3_12240.
Step 7: Cobalt-precorrin 5A <=> Cobalt-precorrin 5B. Cobalt-precorrin 5A + H2O <=> Cobalt-precorrin 5B + Acetaldehyde (R07772, EC 3.7.1.12). Catalysed by cobalt-precorrin 5A hydrolase: PMA3_12245; cobalt-precorrin 5A hydrolase / cobalt-factor III methyltransferase / precorrin-3B C17-methyltransferase: PMA3_02510.
Step 8: Cobalt-precorrin 5B <=> Cobalt-precorrin 6. Cobalt-precorrin 5B + S-Adenosyl-L-methionine <=> Cobalt-precorrin 6 + S-Adenosyl-L-homocysteine (R07773, EC 2.1.1.195). Catalysed by cobalt-precorrin-5B (C1)-methyltransferase: PMA3_02480.
Step 9: Cobalt-precorrin 6 <=> Cobalt-dihydro-precorrin 6. Cobalt-precorrin 6 + NADH + H+ <=> Cobalt-dihydro-precorrin 6 + NAD+ (R05812, EC 1.3.1.106). Catalysed by precorrin-6A/cobalt-precorrin-6A reductase: PMA3_02475.
Step 10: Cobalt-dihydro-precorrin 6 <=> Cobalt-precorrin 7. Cobalt-dihydro-precorrin 6 + S-Adenosyl-L-methionine <=> Cobalt-precorrin 7 + S-Adenosyl-L-homocysteine + CO2 (R07774, EC 2.1.1.196). Catalysed by precorrin-6B C5,15-methyltransferase / cobalt-precorrin-6B C5,C15-methyltransferase: PMA3_02485.
Step 11: Cobalt-precorrin 7 <=> Cobalt-precorrin 8. Cobalt-precorrin 7 + S-Adenosyl-L-methionine <=> Cobalt-precorrin 8 + S-Adenosyl-L-homocysteine (R07775, EC 2.1.1.289). Catalysed by precorrin-6B C5,15-methyltransferase / cobalt-precorrin-6B C5,C15-methyltransferase: PMA3_02485.
Step 12: Cobalt-precorrin 8 <=> Cobyrinate (R05814, EC 5.4.99.60). Catalysed by precorrin-8X/cobalt-precorrin-8 methylmutase: PMA3_02500.
Step 13: Cobyrinate <=> Cob(II)yrinate a,c diamide. Cobyrinate + 2 L-Glutamine + 2 ATP + 2 H2O <=> Cob(II)yrinate a,c diamide + 2 L-Glutamate + 2 ADP + 2 Orthophosphate (R05815, EC 6.3.5.11). Catalysed by cobyrinic acid a,c-diamide synthase: PMA3_21105.

Cobalamin biosynthesis, aerobic, uroporphyrinogen III => precorrin 2 => cobyrinate a,c-diamide (module M00925, partly present)
Step 1: Uroporphyrinogen III <=> Precorrin 2. Reaction R03194 (PMA3_19535, PMA3_16350, PMA3_20415, PMA3_29200), as in step 6 of module M00846.
Step 2: Precorrin 2 <=> Precorrin 3A. S-Adenosyl-L-methionine + Precorrin 2 <=> S-Adenosyl-L-homocysteine + Precorrin 3A + H+ (R03948, EC 2.1.1.130). Catalysed by precorrin-2/cobalt-factor-2 C20-methyltransferase: PMA3_02505.
Step 3: Precorrin 3A <=> Precorrin 3B. Precorrin 3A + Oxygen + NADH + H+ <=> Precorrin 3B + NAD+ + H2O (R05217, EC 1.14.13.83). Catalysed by precorrin-3B synthase: PMA3_02495.
Step 4: Precorrin 3B <=> Precorrin 4. S-Adenosyl-L-methionine + Precorrin 3B <=> S-Adenosyl-L-homocysteine + Precorrin 4 (R05180, EC 2.1.1.131). Catalysed by cobalt-precorrin 5A hydrolase / cobalt-factor III methyltransferase / precorrin-3B C17-methyltransferase: PMA3_02510.
Step 5: Precorrin 4 <=> Precorrin 5. S-Adenosyl-L-methionine + Precorrin 4 <=> S-Adenosyl-L-homocysteine + Precorrin 5 (R05181, EC 2.1.1.133). Catalysed by precorrin-4/cobalt-precorrin-4 C11-methyltransferase: PMA3_12240.
Step 6: Precorrin 5 <=> Precorrin 6X. Precorrin 6X + Acetate + S-Adenosyl-L-homocysteine <=> Precorrin 5 + S-Adenosyl-L-methionine + H2O (R05219, EC 2.1.1.152). Catalysed by precorrin-6A synthase: PMA3_17435.
Step 7: Precorrin 6X <=> Precorrin 6Y. Precorrin 6Y + NADP+ <=> Precorrin 6X + NADPH + H+ (R05150, EC 1.3.1.54). Catalysed by precorrin-6A/cobalt-precorrin-6A reductase: PMA3_02475.
Step 8: Precorrin 6Y <=> Precorrin 8X. 2 S-Adenosyl-L-methionine + Precorrin 6Y <=> 2 S-Adenosyl-L-homocysteine + Precorrin 8X + CO2 (R05149, EC 2.1.1.132). Catalysed by precorrin-6B C5,15-methyltransferase / cobalt-precorrin-6B C5,C15-methyltransferase: PMA3_02485.
Step 9: Precorrin 8X <=> Hydrogenobyrinate (R05177, EC 5.4.99.61). Catalysed by precorrin-8X/cobalt-precorrin-8 methylmutase: PMA3_02500.
Step 10: Hydrogenobyrinate <=> Hydrogenobyrinate a,c diamide. Hydrogenobyrinate + 2 L-Glutamine + 2 ATP + 2 H2O <=> Hydrogenobyrinate a,c diamide + 2 Orthophosphate + 2 L-Glutamate + 2 ADP (R05224, EC 6.3.5.9). Catalysed by cobyrinic acid a,c-diamide synthase: PMA3_21105.
Step 11: Hydrogenobyrinate a,c diamide <=> Cob(II)yrinate a,c diamide. Hydrogenobyrinate a,c diamide + Cobalt ion + ATP + H2O <=> Cob(II)yrinate a,c diamide + Orthophosphate + ADP + H+ (R05227, EC 6.6.1.2). Catalysed by cobaltochelatase CobN: PMA3_12265.

KDO2-lipid A biosynthesis, Raetz pathway, LpxL-LpxM type (module M00060, partly present)
Step 1: UDP-N-acetyl-alpha-D-glucosamine <=> UDP-3-O-(3-hydroxytetradecanoyl)-N-acetylglucosamine. (3R)-3-Hydroxytetradecanoyl-[acyl-carrier protein] + UDP-N-acetyl-alpha-D-glucosamine <=> Acyl-carrier protein + UDP-3-O-(3-hydroxytetradecanoyl)-N-acetylglucosamine (R04567, EC 2.3.1.129). Catalysed by UDP-N-acetylglucosamine acyltransferase: PMA3_04880.
Step 2: UDP-3-O-(3-hydroxytetradecanoyl)-N-acetylglucosamine <=> UDP-3-O-(3-hydroxytetradecanoyl)-D-glucosamine. UDP-3-O-(3-hydroxytetradecanoyl)-N-acetylglucosamine + H2O <=> UDP-3-O-(3-hydroxytetradecanoyl)-D-glucosamine + Acetate (R04587, EC 3.5.1.108). Catalysed by UDP-3-O-[3-hydroxymyristoyl] N-acetylglucosamine deacetylase: PMA3_04170.
Step 3: UDP-3-O-(3-hydroxytetradecanoyl)-D-glucosamine <=> UDP-2,3-bis(3-hydroxytetradecanoyl)glucosamine. UDP-3-O-(3-hydroxytetradecanoyl)-D-glucosamine + (3R)-3-Hydroxytetradecanoyl-[acyl-carrier protein] <=> UDP-2,3-bis(3-hydroxytetradecanoyl)glucosamine + Acyl-carrier protein (R04550, EC 2.3.1.191). Catalysed by UDP-3-O-[3-hydroxymyristoyl] glucosamine N-acyltransferase: PMA3_04870.
Step 4: UDP-2,3-bis(3-hydroxytetradecanoyl)glucosamine <=> Lipid X. UDP-2,3-bis(3-hydroxytetradecanoyl)glucosamine + H2O <=> UMP + Lipid X (R04549, EC 3.6.1.54). Catalysed by UDP-2,3-diacylglucosamine hydrolase: PMA3_19810.
Step 5: UDP-2,3-bis(3-hydroxytetradecanoyl)glucosamine + Lipid X <=> Lipid A disaccharide. UDP-2,3-bis(3-hydroxytetradecanoyl)glucosamine + Lipid X <=> UDP + Lipid A disaccharide (R04606, EC 2.4.1.182). Catalysed by lipid-A-disaccharide synthase: PMA3_04885.
Step 6: Lipid A disaccharide <=> 2,3,2'3'-Tetrakis(3-hydroxytetradecanoyl)-D-glucosaminyl-1,6-beta-D-glucosamine 1,4'-bisphosphate. ATP + Lipid A disaccharide <=> ADP + 2,3,2'3'-Tetrakis(3-hydroxytetradecanoyl)-D-glucosaminyl-1,6-beta-D-glucosamine 1,4'-bisphosphate (R04657, EC 2.7.1.130). Catalysed by tetraacyldisaccharide 4'-kinase: PMA3_06160.
Step 7: 2,3,2'3'-Tetrakis(3-hydroxytetradecanoyl)-D-glucosaminyl-1,6-beta-D-glucosamine 1,4'-bisphosphate <=> 3-Deoxy-D-manno-octulosonyl-lipid IV(A). 2,3,2'3'-Tetrakis(3-hydroxytetradecanoyl)-D-glucosaminyl-1,6-beta-D-glucosamine 1,4'-bisphosphate + CMP-3-deoxy-D-manno-octulosonate <=> 3-Deoxy-D-manno-octulosonyl-lipid IV(A) + CMP (R04658, EC 2.4.99.12). Catalysed by 3-deoxy-D-manno-octulosonic-acid transferase: PMA3_01900.
Step 8: 3-Deoxy-D-manno-octulosonyl-lipid IV(A) <=> KDO2-lipid IVA. 3-Deoxy-D-manno-octulosonyl-lipid IV(A) + CMP-3-deoxy-D-manno-octulosonate <=> KDO2-lipid IVA + CMP (R05074, EC 2.4.99.13). Catalysed by 3-deoxy-D-manno-octulosonic-acid transferase: PMA3_01900.
Step 9: KDO2-lipid IVA <=> Lauroyl-KDO2-lipid IV(A). Dodecanoyl-[acyl-carrier protein] + KDO2-lipid IVA <=> Lauroyl-KDO2-lipid IV(A) + Acyl-carrier protein (R05146, EC 2.3.1.241). Catalysed by Kdo2-lipid IVA lauroyltransferase/acyltransferase: PMA3_07770, PMA3_30125.
Step 10: Lauroyl-KDO2-lipid IV(A) <=> KDO2-lipid A. Reaction R05075. No gene is listed for this step.

Reductive citrate cycle (Arnon-Buchanan cycle) (module M00173, partly present)
Step 1: Acetyl-CoA <=> Pyruvate. Reaction R01196 or R10866. No gene is listed for this step.
Step 2: Pyruvate <=> Phosphoenolpyruvate. ATP + Pyruvate + H2O <=> AMP + Phosphoenolpyruvate + Orthophosphate (R00199, EC 2.7.9.2). Catalysed by pyruvate, water dikinase: PMA3_20455.
Step 3: Phosphoenolpyruvate <=> Oxaloacetate. Orthophosphate + Oxaloacetate <=> H2O + Phosphoenolpyruvate + CO2 (R00345, EC 4.1.1.31). Catalysed by phosphoenolpyruvate carboxylase: PMA3_04655.
- Alternative to steps 2-3: Pyruvate <=> Oxaloacetate. ATP + Pyruvate + HCO3- <=> ADP + Orthophosphate + Oxaloacetate (R00344, EC 6.4.1.1). Catalysed by pyruvate carboxylase subunit A: PMA3_29805; pyruvate carboxylase subunit B: PMA3_29800.
Step 4: Oxaloacetate <=> (S)-Malate. Reaction R00342. No gene is listed for this step.
Step 5: (S)-Malate <=> Fumarate. Reaction R01082 (PMA3_23445, PMA3_06890, aspA), as in step 9 of module M00009.
Step 6: Fumarate <=> Succinate. Reaction R02164 (sdhA, sdhB, PMA3_21260, PMA3_21255), as in step 8 of module M00009.
Step 7: Succinate <=> Succinyl-CoA. Reaction R00405 (PMA3_21220, sucC), as in step 7 of module M00009.
Step 8: Succinyl-CoA <=> 2-Oxoglutarate. Reaction R01197. No gene is listed for this step.
Step 9: 2-Oxoglutarate <=> Isocitrate. Reaction R00267 (PMA3_19600, PMA3_19605), as in step 3 of module M00009.
Step 10: Isocitrate <=> cis-Aconitate. Reaction R01900 (PMA3_08540, PMA3_15500), as in step 2 of module M00009.
Step 11: cis-Aconitate <=> Citrate. Reaction R01325 (PMA3_08540, PMA3_15500), as in step 2 of module M00009.
Step 12: Citrate <=> (3S)-Citryl-CoA. Reaction R01322. No gene is listed for this step.
Step 13: (3S)-Citryl-CoA <=> Oxaloacetate + Acetyl-CoA. Reaction R00354. No gene is listed for this step.

C5 isoprenoid biosynthesis, non-mevalonate pathway (module M00096, partly present)
Step 1: D-Glyceraldehyde 3-phosphate + Pyruvate <=> 1-Deoxy-D-xylulose 5-phosphate. Pyruvate + D-Glyceraldehyde 3-phosphate <=> 1-Deoxy-D-xylulose 5-phosphate + CO2 (R05636, EC 2.2.1.7). Catalysed by 1-deoxy-D-xylulose-5-phosphate synthase: PMA3_26885.
Step 2: 1-Deoxy-D-xylulose 5-phosphate <=> 2-C-Methyl-D-erythritol 4-phosphate. 2-C-Methyl-D-erythritol 4-phosphate + NADP+ <=> 1-Deoxy-D-xylulose 5-phosphate + NADPH + H+ (R05688, EC 1.1.1.267). Catalysed by 1-deoxy-D-xylulose-5-phosphate reductoisomerase: PMA3_04850.
Step 3: 2-C-Methyl-D-erythritol 4-phosphate <=> 4-(Cytidine 5'-diphospho)-2-C-methyl-D-erythritol. 2-C-Methyl-D-erythritol 4-phosphate + CTP <=> 4-(Cytidine 5'-diphospho)-2-C-methyl-D-erythritol + Diphosphate (R05633, EC 2.7.7.60). Catalysed by 2-C-methyl-D-erythritol 4-phosphate cytidylyltransferase: ispD (PMA3_04930).
Step 4: 4-(Cytidine 5'-diphospho)-2-C-methyl-D-erythritol <=> 2-Phospho-4-(cytidine 5'-diphospho)-2-C-methyl-D-erythritol. 4-(Cytidine 5'-diphospho)-2-C-methyl-D-erythritol + ATP <=> 2-Phospho-4-(cytidine 5'-diphospho)-2-C-methyl-D-erythritol + ADP (R05634, EC 2.7.1.148). Catalysed by 4-diphosphocytidyl-2-C-methyl-D-erythritol kinase: PMA3_03745.
Step 5: 2-Phospho-4-(cytidine 5'-diphospho)-2-C-methyl-D-erythritol <=> 2-C-Methyl-D-erythritol 2,4-cyclodiphosphate. 2-Phospho-4-(cytidine 5'-diphospho)-2-C-methyl-D-erythritol <=> 2-C-Methyl-D-erythritol 2,4-cyclodiphosphate + CMP (R05637, EC 4.6.1.12). Catalysed by 2-C-methyl-D-erythritol 2,4-cyclodiphosphate synthase: ispF (PMA3_04950).
Step 6: 2-C-Methyl-D-erythritol 2,4-cyclodiphosphate <=> 1-Hydroxy-2-methyl-2-butenyl 4-diphosphate. 2-C-Methyl-D-erythritol 2,4-cyclodiphosphate + 2 Reduced ferredoxin <=> 1-Hydroxy-2-methyl-2-butenyl 4-diphosphate + H2O + 2 Oxidized ferredoxin (R08689, EC 1.17.7.1). Catalysed by (E)-4-hydroxy-3-methylbut-2-enyl-diphosphate synthase: PMA3_24195. Alternatively: 1-Hydroxy-2-methyl-2-butenyl 4-diphosphate + H2O + Oxidized flavodoxin <=> 2-C-Methyl-D-erythritol 2,4-cyclodiphosphate + Reduced flavodoxin (R10859, EC 1.17.7.3). Catalysed by (E)-4-hydroxy-3-methylbut-2-enyl-diphosphate synthase: PMA3_24195.
Step 7: 1-Hydroxy-2-methyl-2-butenyl 4-diphosphate <=> Isopentenyl diphosphate. 1-Hydroxy-2-methyl-2-butenyl 4-diphosphate + 2 Reduced ferredoxin + 2 H+ <=> Isopentenyl diphosphate + 2 Oxidized ferredoxin + H2O (R05884, EC 1.17.7.4). Catalysed by 4-hydroxy-3-methylbut-2-en-1-yl diphosphate reductase: ispH (PMA3_03225).
Step 8: Isopentenyl diphosphate <=> Dimethylallyl diphosphate. Reaction R01123. No gene is listed for this step.

Catechol meta-cleavage, catechol => acetyl-CoA / 4-methylcatechol => propanoyl-CoA (module M00569, partly present)
Step 1: Catechol <=> 2-Hydroxymuconate semialdehyde. Reaction R00816. No gene is listed for this step.
Step 2: 2-Hydroxymuconate semialdehyde <=> 2-Hydroxymuconate. Reaction R02762. No gene is listed for this step.
Step 3: 2-Hydroxymuconate <=> gamma-Oxalocrotonate (R03966, EC 5.3.2.6). Catalysed by 4-oxalocrotonate tautomerase: PMA3_00965.
Step 4: gamma-Oxalocrotonate <=> 2-Hydroxy-2,4-pentadienoate. Reaction R02602. No gene is listed for this step.
Step 5: 2-Hydroxy-2,4-pentadienoate <=> 4-Hydroxy-2-oxopentanoate. 2-Hydroxy-2,4-pentadienoate + H2O <=> 4-Hydroxy-2-oxopentanoate (R02601, EC 4.2.1.80). Catalysed by 2-oxopent-4-enoate/cis-2-oxohex-4-enoate hydratase: PMA3_11735, PMA3_18070.
Step 6: 4-Hydroxy-2-oxopentanoate <=> Pyruvate + Acetaldehyde. Acetaldehyde + Pyruvate <=> 4-Hydroxy-2-oxopentanoate (R00750, EC 4.1.3.39). Catalysed by 4-hydroxy 2-oxovalerate aldolase: PMA3_18060; 4-hydroxy-2-oxovalerate/4-hydroxy-2-oxohexanoate aldolase: PMA3_11725.
Step 7: Acetaldehyde <=> Acetyl-CoA. Acetaldehyde + CoA + NAD+ <=> Acetyl-CoA + NADH + H+ (R00228, EC 1.2.1.10). Catalysed by acetaldehyde dehydrogenase: PMA3_18065; acetaldehyde/propanal dehydrogenase: PMA3_11730.
Step 8: New starting compound: 4-Methylcatechol <=> 2-Hydroxy-5-methyl-cis,cis-muconic semialdehyde. Reaction R05295. No gene is listed for this step.
Step 9: 2-Hydroxy-5-methyl-cis,cis-muconic semialdehyde <=> 2-Hydroxy-5-methyl-cis,cis-muconate. Reaction R05353. No gene is listed for this step.
Step 10: 2-Hydroxy-5-methyl-cis,cis-muconate <=> 2-Oxo-5-methyl-cis-muconate (R05389, EC 5.3.2.6). Catalysed by 4-oxalocrotonate tautomerase: PMA3_00965.
Step 11: 2-Oxo-5-methyl-cis-muconate <=> 2-Hydroxy-cis-hex-2,4-dienoate. Reaction R05374. No gene is listed for this step.
Step 12: 2-Hydroxy-cis-hex-2,4-dienoate <=> 4-Hydroxy-2-oxohexanoic acid. 2-Hydroxy-cis-hex-2,4-dienoate + H2O <=> 4-Hydroxy-2-oxohexanoic acid (R05864, EC 4.2.1.132). Catalysed by 2-oxopent-4-enoate/cis-2-oxohex-4-enoate hydratase: PMA3_11735, PMA3_18070.
Step 13: 4-Hydroxy-2-oxohexanoic acid <=> Pyruvate + Propanal. Propanal + Pyruvate <=> 4-Hydroxy-2-oxohexanoic acid (R05298, EC 4.1.3.43). Catalysed by 4-hydroxy-2-oxovalerate/4-hydroxy-2-oxohexanoate aldolase: PMA3_11725.
Step 14: Propanal <=> Propanoyl-CoA. Propanal + NAD+ + CoA <=> Propanoyl-CoA + NADH + H+ (R09097, EC 1.2.1.87). Catalysed by acetaldehyde/propanal dehydrogenase: PMA3_11730.

Lysine degradation, bacteria, L-lysine => D-lysine => succinate (module M00960, partly present)
Step 1: L-Lysine <=> D-Lysine (R00460, EC 5.1.1.10). Catalysed by amino-acid racemase: PMA3_09700.
Step 2: D-Lysine <=> 6-Amino-2-oxohexanoate (R13034). Catalysed by D-lysine oxidase: PMA3_09475.
Step 3: 6-Amino-2-oxohexanoate <=> Delta1-Piperideine-2-carboxylate. 6-Amino-2-oxohexanoate <=> Delta1-Piperideine-2-carboxylate + H2O (R04175). Non-enzymatic.
Step 4: Delta1-Piperideine-2-carboxylate <=> L-Pipecolate. L-Pipecolate + NADP+ <=> Delta1-Piperideine-2-carboxylate + NADPH + H+ (R02203, EC 1.5.1.1, 1.5.1.21). Catalysed by delta1-piperideine-2-carboxylate reductase: PMA3_13110; 1-piperideine-2-carboxylate/1-pyrroline-2-carboxylate reductase [NAD(P)H]: PMA3_09465.
